Organism: Saccharomyces cerevisiae
Category: Metabolite Pathway / Metabolic

Summary:
The biosynthesis of cardiolipin (CL) begins in the endoplasmic reticulum. Glycerone phosphate interacts with an NADPH resulting in the release of NADP and glycerol 3-phosphate. Glycerol 3-phosphate reacts with glycerol-3-phosphate O-acyltransferase resulting in the release of 1-acyl-sn-glycerol 3-phosphate (lysophosphatidic acid or LysoPA). The resulting compound reacts with an acyl-CoA via lysophosphatidate acyltransferase, resulting in the release of a phosphatidic acid (PA or 1,2-diacyl-sn-glycerol 3-phosphate). Phosphatidic acid is transported to the mitochondrial outer membrane. Once in, it gets transported into the mitochondrial inner membrane. The phosphatidic acid reacts with cytidine triphosphate through a phosphatidate cytidyltransferase resulting in the release of a CDP-diacylglycerol (CDP-DG). The resulting compound reacts with a glycerol 3-phosphate through a CDP-diacylglycerol-glycerol-3-phosphate 3-phosphatidyltransferase resulting in the release of cytidine monophosphate and phosphatidylglycerophosphate (PGP). PGP reacts with phosphatidylglycerophosphatase GEP4 resulting in the release of phosphatidylglycerol (PG). PG reacts with a CDP-DG through a cardiolipin synthase resulting in the release of CL and cytidine monophosphate. Cardiolipin remodelling begins with the removal of an acyl chain to form 1-monolysocardiolipin (1-MLCL) via the lipase Cld1p. This is followed by the enzyme Taz1p transferring an acyl chain from a phospholipid (e.g. phosphatidylcholine) to reform cardiolipin.

Proteins:
Glycerol-3-phosphate O-acyltransferase 2 (GPT2, P36148); Glycerol-3-phosphate O-acyltransferase 1 (SCT1, P32784); acyl-CoA:lyso-phospholipid acyltransferase (ALE1, Q08548); Probable 1-acyl-sn-glycerol-3-phosphate acyltransferase (SLC1, P33333); Lipase 4 (TGL4, P36165); Lysophosphatidic acid:oleoyl-CoA acyltransferase 1 (LOA1, Q06508); Lipase 5 (TGL5, Q12043); CDP-diacylglycerol--glycerol-3-phosphate 3-phosphatidyltransferase (PGS1, P25578); Phosphatidate cytidylyltransferase, mitochondrial (TAM41, P53230); Phosphatidylglycerophosphatase GEP4, mitochondrial (GEP4, P38812); Protein UPS1, mitochondrial (UPS1, Q05776); Mitochondrial distribution and morphology protein 34 (MDM34, P53083); Phosphatidate cytidylyltransferase (CDS1, P38221); Mitochondrial distribution and morphology protein 35 (MDM35, O60200); Maintenance of mitochondrial morphology protein 1 (MMM1, P41800); Mitochondrial distribution and morphology protein 10 (MDM10, P18409); Mitochondrial distribution and morphology protein 12 (MDM12, Q92328); Cardiolipin synthase (CMP-forming) (CRD1, Q07560); lipase Cldp1 (CENPK1137D_3078, N1P9W4); transacylase Taz1p (CENPK1137D_1833, N1NWI7)

Metabolites:
(2E)-Hexadecenoyl-CoA; 1-MLCL(0:0/16:0/16:0/16:0); 1-palmitoylglycerol 3-phosphate; 2-MLCL(16:0/16:0/16:0/0:0); CDP-DG(12:0/15:1(11Z)); CDP-DG(16:1(11Z)/25:0); CL(12:0/15:1(11Z)/16:1(11Z)/25:0); Coenzyme A; Cytidine monophosphate; Cytidine triphosphate; Glycerol 3-phosphate; Glycerone phosphate; Hydrogen Ion; NADP; NADPH; PA(12:0/15:1(11Z)); PG(16:0/16:0); PGP(16:0/16:0); Palmityl-CoA; Phosphate; Pyrophosphate; Water

Reactions and transport:
1. Hydrogen Ion + Glycerone phosphate + NADPH => NADP + Glycerol 3-phosphate
2. (2E)-Hexadecenoyl-CoA + Glycerol 3-phosphate => Coenzyme A + 1-palmitoylglycerol 3-phosphate; catalysed by Glycerol-3-phosphate O-acyltransferase (GPT2, SCT1)
3. Palmityl-CoA + 1-palmitoylglycerol 3-phosphate => Coenzyme A + PA(12:0/15:1(11Z)); catalysed by oleoyl-CoA: lysophosphatidate acyltransferase (LOA1, ALE1, TGL4, SLC1, TGL5)
4. Transport: PA(12:0/15:1(11Z)) [Mitochondrial Outer Membrane] => PA(12:0/15:1(11Z)) [Inner Membrane]; transporter: Ups1/Mdm35p heterodimer (UPS1, MDM35)
5. Transport: PA(12:0/15:1(11Z)) [Endoplasmic Reticulum] => PA(12:0/15:1(11Z)) [Mitochondrial Outer Membrane]; transporter: ERMES COMPLEX (MMM1, MDM12, MDM10, MDM34)
6. Cytidine triphosphate + Hydrogen Ion + PA(12:0/15:1(11Z)) => CDP-DG(12:0/15:1(11Z)) + Pyrophosphate; catalysed by Phosphatidate cytidylyltransferase (CDS1, TAM41); EC 2.7.7.41
7. CDP-DG(12:0/15:1(11Z)) + Glycerol 3-phosphate => Cytidine monophosphate + PGP(16:0/16:0) + Hydrogen Ion; catalysed by CDP-diacylglycerol--glycerol-3-phosphate 3-phosphatidyltransferase (PGS1); EC 2.7.8.5
8. Water + PGP(16:0/16:0) => PG(16:0/16:0) + Phosphate; catalysed by Phosphatidylglycerophosphatase GEP4, mitochondrial (GEP4); EC 3.1.3.27
9. PG(16:0/16:0) + CDP-DG(16:1(11Z)/25:0) => Cytidine monophosphate + Hydrogen Ion + CL(12:0/15:1(11Z)/16:1(11Z)/25:0); catalysed by Cardiolipin synthase (CMP-forming) (CRD1); EC 2.7.8.41
10. CL(12:0/15:1(11Z)/16:1(11Z)/25:0) => CL(12:0/15:1(11Z)/16:1(11Z)/25:0) (the change is not specified)
11. CL(12:0/15:1(11Z)/16:1(11Z)/25:0) => 1-MLCL(0:0/16:0/16:0/16:0); catalysed by lipase Cldp1 (CENPK1137D_3078)
12. 1-MLCL(0:0/16:0/16:0/16:0) => 2-MLCL(16:0/16:0/16:0/0:0)
13. 2-MLCL(16:0/16:0/16:0/0:0) => 2-MLCL(16:0/16:0/16:0/0:0) (the change is not specified)
14. 2-MLCL(16:0/16:0/16:0/0:0) => CL(12:0/15:1(11Z)/16:1(11Z)/25:0); catalysed by transacylase Taz1p (CENPK1137D_1833)

References:
PMID 8196651, PMID 7961476, PMID 15210723, PMID 7476212, PMID 8789261, PMID 9169874, PMID 11544256, PMID 8196765, PMID 24374639, PMID 7608137, PMID 1332308, PMID 8972579, PMID 8203164

Pathway: Cardiolipin Biosynthesis CL(12:0/15:1(11Z)/16:1(11Z)/25:0) (SMP0006183, PW006981)